Cardiolipin Biosynthesis CL(18:1(9Z)/18:4(6Z,9Z,12Z,15Z)/22:5(7Z,10Z,13Z,16Z,19Z)/20:2(11Z,14Z)) (PW298186)

Organism: Mus musculus
Category: Metabolic
Propagated by homology from PW216813

Description:
Cardiolipin (CL) is an important component of the inner mitochondrial membrane where it constitutes about 20% of the total lipid composition. It is essential for the optimal function of numerous enzymes that are involved in mitochondrial energy metabolism (Wikipedia). Cardiolipin biosynthesis occurs mainly in the mitochondria, but there also exists an alternative synthesis route for CDP-diacylglycerol that takes place in the endoplasmic reticulum. This second route may supplement this pathway. All membrane-localized enzymes are coloured dark green in the image. First, dihydroxyacetone phosphate (or glycerone phosphate) from glycolysis is used by the cytosolic enzyme glycerol-3-phosphate dehydrogenase [NAD(+)] to synthesize sn-glycerol 3-phosphate. Second, the mitochondrial outer membrane enzyme glycerol-3-phosphate acyltransferase esterifies an acyl-group to the sn-1 position of sn-glycerol 3-phosphate to form 1-acyl-sn-glycerol 3-phosphate (lysophosphatidic acid or LPA). Third, the enzyme 1-acyl-sn-glycerol-3-phosphate acyltransferase converts LPA into phosphatidic acid (PA or 1,2-diacyl-sn-glycerol 3-phosphate) by esterifying an acyl-group to the sn-2 position of the glycerol backbone. PA is then transferred to the inner mitochondrial membrane to continue cardiolipin synthesis. Fourth, magnesium-dependent phosphatidate cytidylyltransferase catalyzes the conversion of PA into CDP-diacylglycerol. Fifth, CDP-diacylglycerol--glycerol-3-phosphate 3-phosphatidyltransferase synthesizes phosphatidylglycerophosphate (PGP). Sixth, phosphatidylglycerophosphatase and protein-tyrosine phosphatase dephosphorylates PGP to form phosphatidylglycerol (PG). Last, cardiolipin synthase catalyzes the synthesis of cardiolipin by transferring a phosphatidyl group from a second CDP-diacylglycerol to PG. It requires a divalent metal cation cofactor.

Proteins:
Glycerol-3-phosphate dehydrogenase [NAD(+)], cytoplasmic (Gpd1, P13707); Glycerol-3-phosphate dehydrogenase [NAD(+)], cytoplasmic (Gpd1, Q5DTS5); 1-Acyl-sn-glycerol-3-phosphate acyltransferase epsilon (Agpat5, Q9D1E8); 1-acyl-sn-glycerol-3-phosphate acyltransferase epsilon (Agpat5, Q8CGN6); Phosphatidate cytidylyltransferase 2 (Cds2, Q99L43); Phosphatidate cytidylyltransferase 2 (Cds2, Q6NSU1); CDP-diacylglycerol--glycerol-3-phosphate 3-phosphatidyltransferase, mitochondrial (Pgs1, Q8BHF7); CDP-diacylglycerol--glycerol-3-phosphate 3-phosphatidyltransferase, mitochondrial (Pgs1, Q8R4R7); Phosphatidylglycerophosphatase and protein-tyrosine phosphatase 1 (Ptpmt1, Q66GT5); Phosphatidylglycerophosphatase and protein-tyrosine phosphatase 1 (Ptpmt1, Q9D622); Glycerol-3-phosphate acyltransferase; Cardiolipin synthase

Genes in the diagram:
Gpam, Crls1

Metabolites:
Coenzyme A; Cytidine monophosphate; Cytidine triphosphate; Dihydroxyacetone phosphate; Glycerol 3-phosphate; Hydrogen Ion; LysoPA(18:1(9Z)/0:0); NAD; NADH; Oleoyl-CoA; PA(18:1(9Z)/18:4(6Z,9Z,12Z,15Z)); PG(16:0/16:0); Phosphate; Pyrophosphate; Stearidonoyl-CoA; Water

Reactions among these elements:
1. Dihydroxyacetone phosphate + NADH => Glycerol 3-phosphate + NAD; catalyst: Glycerol-3-phosphate dehydrogenase [NAD(+)], cytoplasmic (Gpd1)
2. Oleoyl-CoA + Glycerol 3-phosphate => Coenzyme A + LysoPA(18:1(9Z)/0:0); catalyst: Glycerol-3-phosphate acyltransferase (Gpam), glycerol-3-phosphate acyltransferase
3. LysoPA(18:1(9Z)/0:0) + Stearidonoyl-CoA => Coenzyme A + PA(18:1(9Z)/18:4(6Z,9Z,12Z,15Z)); catalyst: 1-Acyl-sn-glycerol-3-phosphate acyltransferase epsilon